One subsystem of 2702.179 (emmamglass/Gardnerella_Pangenome), a genome-scale metabolic model of Gardnerella vaginalis: 4 reactions and 4 genes.
The model file names no subsystems; reactions are grouped by the subsystem or pathway that their identifiers have in BiGG, VMH, KEGG or MetaCyc, so a group may be only a fragment of its pathway.
Gene identifiers with a prefix, such as gva:HMPREF0424_0886, appear to be sequence matches in KEGG and can belong to other species.

- Pyruvate + CoA <=> Acetyl-CoA + Formate in the cytosol. Pyruvate Formate Lyase (EC 2.3.1.54), encoded by gva:HMPREF0424_0886.
- NTP + Pyruvate <=> NDP + Phosphoenolpyruvate + H+ in the cytosol. NTP:pyruvate O2-phosphotransferase (EC 2.7.1.40), encoded by gva:HMPREF0424_0607.
- H2O + CO2 + Phosphoenolpyruvate <=> Phosphate + Oxaloacetate + H+ in the cytosol. Phosphoenolpyruvate Carboxylase (EC 4.1.1.31), encoded by gva:HMPREF0424_0018.
- (R)-S-Lactoylglutathione + H2O <=> GSH + D-Lactate + H+ in the cytosol. Glyoxalase Ii (EC 3.1.2.6), encoded by hde:HDEF_2129.

Subsystem: Pyruvate metabolism